EMBL GEMs Kocuria palustris MU14 1: Aromatic Acid Breakdown
Organism: Kocuria palustris MU14 1
3 reactions and 4 genes.
The model file names no subsystems; reactions are grouped by the subsystem or pathway that their identifiers have in BiGG, VMH, KEGG or MetaCyc, so a group may be only a fragment of its pathway.

1. HPA permease
   H+ [periplasm] + 3 Hydroxyphenylacetic acid [periplasm] => H+ [cytosol] + 3 Hydroxyphenylacetic acid [cytosol]
   Genes: WP_053448151.1

2. HPA monooxygenase, EC 1.14.14.9
   H+ + NADH + O2 + 3 Hydroxyphenylacetic acid => H2O + NAD+ + 3-4-Dihydroxyphenylacetate  (cytosol)
   Genes: WP_053447643.1 and WP_082330972.1

3. Phenylacetic acid transport via outer membrane porin
   Phenylacetic acid [extracellular space] <=> Phenylacetic acid [periplasm]
   Genes: WP_040560558.1

Genes: WP_053448151.1, WP_053447643.1, WP_082330972.1, WP_040560558.1